Lreu_LR17 (Lactobacillus_reuteri_MM41A_GEM): Glycerolipid metabolism
Organism: Limosilactobacillus reuteri
3 reactions and 9 genes.
The model file names no subsystems; reactions are grouped by the subsystem or pathway that their identifiers have in BiGG, VMH, KEGG or MetaCyc, so a group may be only a fragment of its pathway.

reaction | equation | compartment | EC | gene rule | PMID
ALCD19y: alcohol dehydrogenase (D-glyceraldehyde to glycerol, NADP) | D-Glyceraldehyde + H+ + NADPH <=> Glycerol + NADP+ | cytosol | 1.1.1.2, 1.1.1.21, 1.1.1.372 | DKZ25_08550 | -
GLYCDH: glycerol dehydratase | Glycerol [cytosol] <=> 3_Hydroxypropanal [default] + H2O [cytosol] | several | 4.2.1.30 | DKZ25_04490 or DKZ25_04470 or DKZ25_04510 or DKZ25_04485 or DKZ25_04505 or DKZ25_04495 or DKZ25_04500 | -
GLYALDDr: aldehyde dehydrogenase (D-glyceraldehyde, NAD) | D-Glyceraldehyde + H2O + NAD+ => (R)-Glycerate + 2 H+ + NADH | cytosol | 1.2.1.3 | DKZ25_04775 | -